KBase model GCF_000147695.2: Fatty acid elongation
Organism: Thermoanaerobacter wiegelii Rt8.B1
6 reactions and 1 gene.
The model file names no subsystems; reactions are grouped by the subsystem or pathway that their identifiers have in BiGG, VMH, KEGG or MetaCyc, so a group may be only a fragment of its pathway.

- Acetyl-CoA + Hexanoyl-CoA ⇌ CoA + 3-Oxooctanoyl-CoA in the cytosol. Hexanoyl-CoA:acetyl-CoA C-acyltransferase (EC 2.3.1.16), encoded by THEWI_RS03055. KEGG R04747.
- Acetyl-CoA + Octanoyl-CoA ⇌ CoA + 3-Oxodecanoyl-CoA in the cytosol. Octanoyl-CoA:acetyl-CoA C-acyltransferase (EC 2.3.1.16), encoded by THEWI_RS03055. KEGG R03778.
- Acetyl-CoA + Myristoyl-CoA ⇌ CoA + 3-Oxopalmitoyl-CoA in the cytosol. myristoyl-CoA:acetylCoA C-myristoyltransferase (EC 2.3.1.155, 2.3.1.16), encoded by THEWI_RS03055. KEGG R03991.
- Acetyl-CoA + Decanoyl-CoA ⇌ CoA + 3-Oxododecanoyl-CoA in the cytosol. Decanoyl-CoA:acetyl-CoA C-acyltransferase (EC 2.3.1.16), encoded by THEWI_RS03055. KEGG R04742.
- Acetyl-CoA + Butyryl-CoA ⇌ CoA + 3-Oxohexanoyl-CoA in the cytosol. butanoyl-CoA:acetyl-CoA C-butanoyltransferase (EC 2.3.1.16, 2.3.1.9), encoded by THEWI_RS03055 or THEWI_RS03055. KEGG R01177.
- Acetyl-CoA + Lauroyl-CoA ⇌ CoA + 3-Oxotetradecanoyl-CoA in the cytosol. Lauroyl-CoA:acetyl-CoA C-acyltransferase (EC 2.3.1.16), encoded by THEWI_RS03055. KEGG R03858.